One subsystem of Streptococcus_criceti_MAG_02__testmultiplegenomes_RAST_fbamodel_SEED_model (TheMEMOLab/SalmonMicrobialGenomeAtlas_SMGA), a genome-scale metabolic model of Streptococcus criceti: 5 reactions and 5 genes.
The model file names no subsystems; reactions are grouped by the subsystem or pathway that their identifiers have in BiGG, VMH, KEGG or MetaCyc, so a group may be only a fragment of its pathway.

1. 3 oxo glutaryl acp methyl ester synthase
   Malonyl-acyl-carrierprotein- + Malonyl-acp-methyl-ester ⇌ CO2 + ACP + 3-Ketoglutaryl-ACP-methyl-ester  (cytosol_0)
   Genes: Streptococcus_criceti_MAG_02__testmultiplegenomes.RAST.CDS.1485 or Streptococcus_criceti_MAG_02__testmultiplegenomes.RAST.CDS.1243

2. 3-oxo-glutaryl-[acp] methyl ester reductase, EC 1.1.1.100
   NADPH + H+ + 3-Ketoglutaryl-ACP-methyl-ester ⇌ NADP + 3-Hydroxyglutaryl-ACP-methyl-ester  (cytosol_0)
   Genes: Streptococcus_criceti_MAG_02__testmultiplegenomes.RAST.CDS.903

3. RXN-11477, EC 4.2.1.59
   3-Hydroxyglutaryl-ACP-methyl-ester → H2O + Enoylglutaryl-ACP-methyl-esters  (cytosol_0)
   Genes: Streptococcus_criceti_MAG_02__testmultiplegenomes.RAST.CDS.1245 or Streptococcus_criceti_MAG_02__testmultiplegenomes.RAST.CDS.3423

4. 3-oxo-pimeloyl-[acp] methyl ester reductase, EC 1.1.1.100
   NADPH + H+ + 3-Ketopimeloyl-ACP-methyl-esters ⇌ NADP + 3-hydroxypimeloyl-ACP-methyl-esters  (cytosol_0)
   Genes: Streptococcus_criceti_MAG_02__testmultiplegenomes.RAST.CDS.903

5. RXN-11481, EC 4.2.1.59
   3-hydroxypimeloyl-ACP-methyl-esters → H2O + Enoylpimeloyl-ACP-methyl-esters  (cytosol_0)
   Genes: Streptococcus_criceti_MAG_02__testmultiplegenomes.RAST.CDS.1245 or Streptococcus_criceti_MAG_02__testmultiplegenomes.RAST.CDS.3423

Genes: Streptococcus_criceti_MAG_02__testmultiplegenomes.RAST.CDS.903, Streptococcus_criceti_MAG_02__testmultiplegenomes.RAST.CDS.1245, Streptococcus_criceti_MAG_02__testmultiplegenomes.RAST.CDS.3423, Streptococcus_criceti_MAG_02__testmultiplegenomes.RAST.CDS.1485, Streptococcus_criceti_MAG_02__testmultiplegenomes.RAST.CDS.1243

Subsystem: biotin biosynthesis I